Thiamine metabolism in Aggregatibacter aphrophilus
Subsystem of KBase model GCF_001262035.1, a genome-scale metabolic model of Aggregatibacter aphrophilus. It holds 5 reactions and 4 genes.
The model file names no subsystems; reactions are grouped by the subsystem or pathway that their identifiers have in BiGG, VMH, KEGG or MetaCyc, so a group may be only a fragment of its pathway.

1. ATP:4-amino-5-hydroxymethyl-2-methylpyrimidine 5-phosphotransferase (rxn02484_c0), EC 2.7.1.49
   ATP + Toxopyrimidine <-> ADP + H+ + 4-Amino-5-phosphomethyl-2-methylpyrimidine  (cytosol)
   Genes: ADJ80_RS06905
   KEGG R03471

2. ATP:4-amino-2-methyl-5-phosphomethylpyrimidine phosphotransferase (rxn03108_c0), EC 2.7.4.7
   ATP + H+ + 4-Amino-5-phosphomethyl-2-methylpyrimidine <-> ADP + 4-Amino-2-methyl-5-diphosphomethylpyrimidine  (cytosol)
   Genes: ADJ80_RS06905
   KEGG R04509

3. 2-methyl-4-amino-5-hydroxymethylpyrimidine-diphosphate:4-methyl-5-(2-phosphoethyl)-thiazole 2-methyl-4-aminopyridine-5-methenyltransferase (rxn02305_c0), EC 2.5.1.3
   4-Methyl-5--2-phosphoethyl-thiazole + 4-Amino-2-methyl-5-diphosphomethylpyrimidine <-> PPi + Thiamine phosphate  (cytosol)
   Genes: ADJ80_RS01645
   KEGG R03223

4. ATP:thiamin-phosphate phosphotransferase (rxn00438_c0), EC 2.7.4.16
   ATP + H+ + Thiamine phosphate <-> ADP + TPP  (cytosol)
   Genes: ADJ80_RS07635
   KEGG R00617

5. 1-Deoxy-D-xylulose-5-phosphate pyruvate-lyase (carboxylating) (rxn03909_c0), EC 2.2.1.7
   Pyruvate + H+ + Glyceraldehyde3-phosphate -> CO2 + 1-deoxy-D-xylulose5-phosphate  (cytosol)
   Genes: ADJ80_RS07825
   KEGG R05636

Genes: ADJ80_RS01645, ADJ80_RS06905, ADJ80_RS07825, ADJ80_RS07635